Cardiolipin Biosynthesis CL(16:0/i-21:0/25:0/a-25:0) (SMP0209220)

Organism: Homo sapiens
Category: Metabolite Pathway / Metabolic

Summary:
Cardiolipin (CL) is an important component of the inner mitochondrial membrane where it constitutes about 20% of the total lipid composition. It is essential for the optimal function of numerous enzymes that are involved in mitochondrial energy metabolism (Wikipedia). Cardiolipin biosynthesis occurs mainly in the mitochondria, but there also exists an alternative synthesis route for CDP-diacylglycerol that takes place in the endoplasmic reticulum. This second route may supplement this pathway. All membrane-localized enzymes are coloured dark green in the image. First, dihydroxyacetone phosphate (or glycerone phosphate) from glycolysis is used by the cytosolic enzyme glycerol-3-phosphate dehydrogenase [NAD(+)] to synthesize sn-glycerol 3-phosphate. Second, the mitochondrial outer membrane enzyme glycerol-3-phosphate acyltransferase esterifies an acyl-group to the sn-1 position of sn-glycerol 3-phosphate to form 1-acyl-sn-glycerol 3-phosphate (lysophosphatidic acid or LPA). Third, the enzyme 1-acyl-sn-glycerol-3-phosphate acyltransferase converts LPA into phosphatidic acid (PA or 1,2-diacyl-sn-glycerol 3-phosphate) by esterifying an acyl-group to the sn-2 position of the glycerol backbone. PA is then transferred to the inner mitochondrial membrane to continue cardiolipin synthesis. Fourth, magnesium-dependent phosphatidate cytidylyltransferase catalyzes the conversion of PA into CDP-diacylglycerol. Fifth, CDP-diacylglycerol--glycerol-3-phosphate 3-phosphatidyltransferase synthesizes phosphatidylglycerophosphate (PGP). Sixth, phosphatidylglycerophosphatase and protein-tyrosine phosphatase dephosphorylates PGP to form phosphatidylglycerol (PG). Last, cardiolipin synthase catalyzes the synthesis of cardiolipin by transferring a phosphatidyl group from a second CDP-diacylglycerol to PG. It requires a divalent metal cation cofactor.

References:
PMID 16678169, PMID 21173190, PMID 22409430, PMID 16460752, PMID 24549054, PMID 7772607, PMID 14702039, PMID 17974005